EMBL GEMs Turicibacter sanguinis 2789STDY5834851: Glycolysis / Gluconeogenesis
Organism: Turicibacter sanguinis 2789STDY5834851
19 reactions and 21 genes.
The model file names no subsystems; reactions are grouped by the subsystem or pathway that their identifiers have in BiGG, VMH, KEGG or MetaCyc, so a group may be only a fragment of its pathway.

- Ethanol + NADP+ ⇌ Acetaldehyde + H+ + NADPH in the cytosol. Alcohol dehydrogenase (ethanol, NADP) (EC 1.1.1.1, 1.1.1.184, 1.1.1.2), no gene assigned.
- D-Glycerate 2-phosphate ⇌ H2O + Phosphoenolpyruvate in the cytosol. Enolase (EC 4.2.1.11), encoded by eno [WP_006785196_1].
- ADP + H+ + Phosphoenolpyruvate → ATP + Pyruvate in the cytosol. Pyruvate kinase (EC 2.7.1.40), encoded by WP_055276458.1.
- L-Lactate + NAD+ ⇌ H+ + NADH + Pyruvate in the cytosol. L-lactate dehydrogenase (EC 1.1.1.27), encoded by WP_055276240.1.
- Beta D glucose 6 phosphate ⇌ D-Fructose 6-phosphate in the cytosol. Glucose 6 phosphate isomerase (EC 5.3.1.9), no gene assigned.
- D-Fructose 6-phosphate ⇌ Dihydroxyacetone + Glyceraldehyde 3-phosphate in the cytosol. Fructose 6-phosphate aldolase (EC 4.1.2), no gene assigned.
- D-Fructose 1,6-bisphosphate ⇌ Dihydroxyacetone phosphate + Glyceraldehyde 3-phosphate in the cytosol. Fructose-bisphosphate aldolase (EC 4.1.2.13), encoded by WP_055241894.1.
- Dihydroxyacetone phosphate ⇌ Glyceraldehyde 3-phosphate in the cytosol. Triose-phosphate isomerase (EC 5.3.1.1), encoded by WP_055243363.1 or WP_055277115.1.
- Glyceraldehyde 3-phosphate + NAD+ + Phosphate ⇌ 3-Phospho-D-glyceroyl phosphate + H+ + NADH in the cytosol. Glyceraldehyde-3-phosphate dehydrogenase (EC 1.2.1.59), encoded by WP_055243360.1.
- 3-Phospho-D-glycerate + ATP ⇌ 3-Phospho-D-glyceroyl phosphate + ADP in the cytosol. Phosphoglycerate kinase (EC 2.7.2.3), encoded by WP_055243362.1.
- ATP + D-Fructose 6-phosphate → ADP + D-Fructose 1,6-bisphosphate + H+ in the cytosol. Phosphofructokinase (EC 2.7.1.11), encoded by WP_055243861.1.
- D-Fructose 1,6-bisphosphate + H2O → D-Fructose 6-phosphate + Phosphate in the cytosol. Fructose-bisphosphatase (EC 3.1.3.11), encoded by WP_055243076.1.
- D-Glucose 6-phosphate ⇌ D-Fructose 6-phosphate in the cytosol. Glucose-6-phosphate isomerase (EC 5.3.1.9), encoded by WP_055244682.1.
- D-Glycerate 2-phosphate ⇌ 3-Phospho-D-glycerate in the cytosol. Phosphoglycerate mutase (EC 5.4.2.12), encoded by WP_055276022.1 or WP_055276926.1.
- D-Glucose 6-phosphate + H2O → D-Glucose + Phosphate in the cytosol. Glucose-6-phosphate phosphatase (EC 3.1.3.9), encoded by WP_070099787.1.
- ATP + D-Glucose → ADP + D-Glucose 6-phosphate + H+ in the cytosol. Hexokinase (D-glucose:ATP) (EC 2.7.1.2), encoded by WP_055276242.1.
- Glycogen + Phosphate → D-Glucose 1-phosphate in the cytosol. Glycogen phosphorylase, encoded by WP_055275704.1.
- ATP + D-Glucose 1-phosphate + H+ → ADPglucose + Diphosphate in the cytosol. Glucose-1-phosphate adenylyltransferase (EC 2.7.7.27), encoded by WP_055275601.1 or WP_055276876.1 or WP_055277643.1.
- ADPglucose → ADP + Glycogen + H+ in the cytosol. Glycogen synthase (ADPGlc) (EC 2.4.1.21), encoded by WP_055275603.1 or WP_055277641.1.

Genes: eno, WP_055241894.1, WP_055243076.1, WP_070099787.1, WP_055243360.1, WP_055275704.1, WP_055275603.1, WP_055277641.1, WP_055275601.1, WP_055276876.1, WP_055277643.1, WP_055276242.1, WP_055276240.1, WP_055243861.1, WP_055244682.1, WP_055243362.1, WP_055276022.1, WP_055276926.1, WP_055276458.1, WP_055243363.1, WP_055277115.1